A KEGG organism pathway
Organism: Pontivivens ytuae (Prokaryotes > Bacteria > Alphaproteobacteria > Pontivivens) (part 2 of 2)
Derived from the reference map by orthology, which does not show that the pathway is active here.

[Reaction sequence 13]
(6) 5-Amino-6-(1-D-ribitylamino)uracil + L-3,4-Dihydroxybutan-2-one 4-phosphate => 6,7-Dimethyl-8-(D-ribityl)lumazine. 5-Amino-6-(1-D-ribitylamino)uracil + L-3,4-Dihydroxybutan-2-one 4-phosphate <=> 6,7-Dimethyl-8-(D-ribityl)lumazine + 2 H2O + Orthophosphate (R04457, EC 2.5.1.78). Catalysed by 6,7-dimethyl-8-ribityllumazine synthase: I0K15_00445, I0K15_12905.
(7) 6,7-Dimethyl-8-(D-ribityl)lumazine => Riboflavin. 2 6,7-Dimethyl-8-(D-ribityl)lumazine <=> Riboflavin + 5-Amino-6-(1-D-ribitylamino)uracil (R00066, EC 2.5.1.9). Catalysed by riboflavin synthase: I0K15_00430.
(8) Riboflavin => FMN. ATP + Riboflavin <=> ADP + FMN (R00549, EC 2.7.1.26). Catalysed by riboflavin kinase / FMN adenylyltransferase: I0K15_08760.
(9) FMN => FAD. ATP + FMN <=> Diphosphate + FAD (R00161, EC 2.7.7.2). Catalysed by riboflavin kinase / FMN adenylyltransferase: I0K15_08760.

[Reaction sequence 14 (genes listed for only part of it)]
(1) Malonyl-[acyl-carrier protein] => Malonyl-[acp] methyl ester. Reaction R09543. No gene is listed for this step.
(2) Malonyl-[acp] methyl ester => 3-Ketoglutaryl-[acp] methyl ester. Malonyl-[acp] methyl ester + Malonyl-[acyl-carrier protein] <=> 3-Ketoglutaryl-[acp] methyl ester + CO2 + Acyl-carrier protein (R10115, EC 2.3.1.179, 2.3.1.41). Catalysed by 3-oxoacyl-[acyl-carrier-protein] synthase I: fabB (I0K15_05520); 3-oxoacyl-[acyl-carrier-protein] synthase II: fabF (I0K15_18650).
(3) 3-Ketoglutaryl-[acp] methyl ester => 3-Hydroxyglutaryl-[acp] methyl ester. 3-Ketoglutaryl-[acp] methyl ester + NADPH + H+ <=> 3-Hydroxyglutaryl-[acp] methyl ester + NADP+ (R10116, EC 1.1.1.100). Catalysed by 3-oxoacyl-[acyl-carrier protein] reductase: I0K15_00955, I0K15_06880, I0K15_10970, I0K15_13370, fabG (I0K15_18640).
(4) 3-Hydroxyglutaryl-[acp] methyl ester => Enoylglutaryl-[acp] methyl ester. 3-Hydroxyglutaryl-[acp] methyl ester <=> Enoylglutaryl-[acp] methyl ester + H2O (R10117, EC 4.2.1.59). Catalysed by 3-hydroxyacyl-[acyl-carrier-protein] dehydratase: I0K15_10045, fabZ (I0K15_19810).
(5) Enoylglutaryl-[acp] methyl ester => Glutaryl-[acp] methyl ester. Enoylglutaryl-[acp] methyl ester + NADPH + H+ <=> Glutaryl-[acp] methyl ester + NADP+ (R10118, EC 1.3.1.10). Catalysed by enoyl-[acyl-carrier protein] reductase I: fabI (I0K15_01770), I0K15_05510, fabI (I0K15_07110).
(6) Glutaryl-[acp] methyl ester => 3-Ketopimeloyl-[acp] methyl ester. Glutaryl-[acp] methyl ester + Malonyl-[acyl-carrier protein] <=> 3-Ketopimeloyl-[acp] methyl ester + CO2 + Acyl-carrier protein (R10119, EC 2.3.1.179, 2.3.1.41). Catalysed by 3-oxoacyl-[acyl-carrier-protein] synthase I: fabB; 3-oxoacyl-[acyl-carrier-protein] synthase II: fabF.
(7) 3-Ketopimeloyl-[acp] methyl ester => 3-Hydroxypimeloyl-[acp] methyl ester. 3-Ketopimeloyl-[acp] methyl ester + NADPH + H+ <=> 3-Hydroxypimeloyl-[acp] methyl ester + NADP+ (R10120, EC 1.1.1.100). Catalysed by 3-oxoacyl-[acyl-carrier protein] reductase: I0K15_00955, I0K15_06880, I0K15_10970, I0K15_13370, fabG.
(8) 3-Hydroxypimeloyl-[acp] methyl ester => Enoylpimeloyl-[acp] methyl ester. 3-Hydroxypimeloyl-[acp] methyl ester <=> Enoylpimeloyl-[acp] methyl ester + H2O (R10121, EC 4.2.1.59). Catalysed by 3-hydroxyacyl-[acyl-carrier-protein] dehydratase: I0K15_10045, fabZ.
(9) Enoylpimeloyl-[acp] methyl ester => Pimeloyl-[acyl-carrier protein] methyl ester. Enoylpimeloyl-[acp] methyl ester + NADPH + H+ <=> Pimeloyl-[acyl-carrier protein] methyl ester + NADP+ (R10122, EC 1.3.1.10). Catalysed by enoyl-[acyl-carrier protein] reductase I: fabI, I0K15_05510.
(10) Pimeloyl-[acyl-carrier protein] methyl ester => Pimeloyl-[acyl-carrier protein]. Reaction R09725. No gene is listed for this step.

[Reaction sequence 15]
(1) L-Glutamine => Carbamoyl phosphate. 2 ATP + L-Glutamine + HCO3- + H2O <=> 2 ADP + Orthophosphate + L-Glutamate + Carbamoyl phosphate (R00575, EC 6.3.5.5). Catalysed by carbamoyl-phosphate synthase large subunit: carB (I0K15_13650); carbamoyl-phosphate synthase small subunit: carA (I0K15_17595).
(2) Carbamoyl phosphate => N-Carbamoyl-L-aspartate. Carbamoyl phosphate + L-Aspartate <=> Orthophosphate + N-Carbamoyl-L-aspartate (R01397, EC 2.1.3.2). Catalysed by aspartate carbamoyltransferase catalytic subunit: I0K15_09680.
(3) N-Carbamoyl-L-aspartate => (S)-Dihydroorotate. (S)-Dihydroorotate + H2O <=> N-Carbamoyl-L-aspartate (R01993, EC 3.5.2.3). Catalysed by dihydroorotase: pyrC (I0K15_09685), pyrC (I0K15_11065).
(4) (S)-Dihydroorotate => Orotate. (S)-Dihydroorotate + Quinone <=> Orotate + Hydroquinone (R01868, EC 1.3.5.2). Catalysed by dihydroorotate dehydrogenase: I0K15_14435.
(5) Orotate + 5-Phospho-alpha-D-ribose 1-diphosphate => Orotidine 5'-phosphate. Orotidine 5'-phosphate + Diphosphate <=> Orotate + 5-Phospho-alpha-D-ribose 1-diphosphate (R01870, EC 2.4.2.10). Catalysed by orotate phosphoribosyltransferase: I0K15_11075.
(6) Orotidine 5'-phosphate => UMP. Orotidine 5'-phosphate <=> UMP + CO2 (R00965, EC 4.1.1.23). Catalysed by orotidine-5'-phosphate decarboxylase: pyrF (I0K15_11950).

[Reaction sequence 16 (genes listed for only part of it)]
(1) Chorismate <=> 4-Hydroxybenzoate. Reaction R01302. No gene is listed for this step.
(2) 4-Hydroxybenzoate + all-trans-Polyprenyl diphosphate => 4-Hydroxy-3-polyprenylbenzoate. all-trans-Polyprenyl diphosphate + 4-Hydroxybenzoate <=> 4-Hydroxy-3-polyprenylbenzoate + Diphosphate (R05000, EC 2.5.1.39). Catalysed by 4-hydroxybenzoate polyprenyltransferase: I0K15_11500.
(3) 4-Hydroxy-3-polyprenylbenzoate => 2-Polyprenylphenol. Reaction R04985. No gene is listed for this step.
(4) 2-Polyprenylphenol => 2-Polyprenyl-6-hydroxyphenol. Reaction R08768. No gene is listed for this step.
(5) 2-Polyprenyl-6-hydroxyphenol => 2-Polyprenyl-6-methoxyphenol. 2-Polyprenyl-6-hydroxyphenol + S-Adenosyl-L-methionine <=> 2-Polyprenyl-6-methoxyphenol + S-Adenosyl-L-homocysteine (R08769, EC 2.1.1.222). Catalysed by 2-polyprenyl-6-hydroxyphenyl methylase / 3-demethylubiquinone-9 3-methyltransferase: ubiG (I0K15_11090), ubiG (I0K15_16375).
(6) 2-Polyprenyl-6-methoxyphenol => 2-Methoxy-6-all-trans-polyprenyl-1,4-benzoquinol. 2-Polyprenyl-6-methoxyphenol + Oxygen <=> 2-Methoxy-6-all-trans-polyprenyl-1,4-benzoquinol + H2O (R12658, EC 1.14.13.-). Catalysed by 2-octaprenyl-6-methoxyphenol hydroxylase: I0K15_05290, I0K15_17390.
(7) 2-Methoxy-6-all-trans-polyprenyl-1,4-benzoquinol => 5-Methoxy-2-methyl-3-(all-trans-polyprenyl)benzene-1,4-diol. S-Adenosyl-L-methionine + 2-Methoxy-6-all-trans-polyprenyl-1,4-benzoquinol <=> S-Adenosyl-L-homocysteine + 5-Methoxy-2-methyl-3-(all-trans-polyprenyl)benzene-1,4-diol (R09737, EC 2.1.1.201). Catalysed by demethylmenaquinone methyltransferase / 2-methoxy-6-polyprenyl-1,4-benzoquinol methylase: ubiE (I0K15_08500).
(8) 5-Methoxy-2-methyl-3-(all-trans-polyprenyl)benzene-1,4-diol => 3-Demethylubiquinol. Reaction R12067. No gene is listed for this step.
(9) 3-Demethylubiquinol => Ubiquinol. S-Adenosyl-L-methionine + 3-Demethylubiquinol <=> S-Adenosyl-L-homocysteine + Ubiquinol (R12657, EC 2.1.1.64). Catalysed by 2-polyprenyl-6-hydroxyphenyl methylase / 3-demethylubiquinone-9 3-methyltransferase: ubiG.

[Reaction sequence 17 (genes listed for only part of it)]
(1) D-Erythrose 4-phosphate <=> 4-Phospho-D-erythronate. Reaction R01825. No gene is listed for this step.
(2) 4-Phospho-D-erythronate <=> 2-Oxo-3-hydroxy-4-phosphobutanoate. Reaction R04210. No gene is listed for this step.
(3) 2-Oxo-3-hydroxy-4-phosphobutanoate <=> O-Phospho-4-hydroxy-L-threonine. O-Phospho-4-hydroxy-L-threonine + 2-Oxoglutarate <=> 2-Oxo-3-hydroxy-4-phosphobutanoate + L-Glutamate (R05085, EC 2.6.1.52). Catalysed by phosphoserine aminotransferase: I0K15_20020.
(4) O-Phospho-4-hydroxy-L-threonine => 2-Amino-3-oxo-4-phosphonooxybutyrate. O-Phospho-4-hydroxy-L-threonine + NAD+ <=> 2-Amino-3-oxo-4-phosphonooxybutyrate + NADH + H+ (R05681, EC 1.1.1.262). Catalysed by 4-hydroxythreonine-4-phosphate dehydrogenase: pdxA (I0K15_19390).
(5) 2-Amino-3-oxo-4-phosphonooxybutyrate => 3-Amino-2-oxopropyl phosphate. 2-Amino-3-oxo-4-phosphonooxybutyrate <=> 3-Amino-2-oxopropyl phosphate + CO2 (R07406, EC 1.1.1.262). Catalysed by 4-hydroxythreonine-4-phosphate dehydrogenase: pdxA.
(6) 3-Amino-2-oxopropyl phosphate => Pyridoxine phosphate. 3-Amino-2-oxopropyl phosphate + 1-Deoxy-D-xylulose 5-phosphate <=> Pyridoxine phosphate + Orthophosphate + 2 H2O (R05838, EC 2.6.99.2). Catalysed by pyridoxine 5-phosphate synthase: I0K15_01205.
(7) Pyridoxine phosphate => Pyridoxal phosphate. Pyridoxine phosphate + Oxygen <=> Hydrogen peroxide + Pyridoxal phosphate (R00278, EC 1.4.3.5). Catalysed by pyridoxamine 5'-phosphate oxidase: pdxH (I0K15_01765), I0K15_05330.

[Reaction sequence 18 (genes listed for only part of it)]
(1) L-Tryptophan => L-Formylkynurenine. L-Tryptophan + Oxygen <=> L-Formylkynurenine (R00678, EC 1.13.11.11). Catalysed by tryptophan 2,3-dioxygenase: kynA (I0K15_14830).
(2) L-Formylkynurenine => L-Kynurenine. Reaction R01959. No gene is listed for this step.
(3) L-Kynurenine => 3-Hydroxy-L-kynurenine. Reaction R01960. No gene is listed for this step.
(4) 3-Hydroxy-L-kynurenine => 3-Hydroxyanthranilate. 3-Hydroxy-L-kynurenine + H2O <=> 3-Hydroxyanthranilate + L-Alanine (R02668, EC 3.7.1.3). Catalysed by kynureninase: kynU (I0K15_14820).
(5) 3-Hydroxyanthranilate => 2-Amino-3-carboxymuconate semialdehyde. Reaction R02665. No gene is listed for this step.
(6) 2-Amino-3-carboxymuconate semialdehyde => Quinolinate. Quinolinate + H2O <=> 2-Amino-3-carboxymuconate semialdehyde (R04293). Non-enzymatic.
(7) Quinolinate => Nicotinate D-ribonucleotide. Reaction R03348 (nadC), as in step 3 of reaction sequence 4.
(8) Nicotinate D-ribonucleotide => Deamino-NAD+. Reaction R03005 (I0K15_07055), as in step 4 of reaction sequence 4.
(9) Deamino-NAD+ => NAD+. Reaction R00189 (I0K15_08685), as in step 5 of reaction sequence 4.

[Reaction sequence 19 (genes listed for only part of it)]
(1) L-Valine <=> 3-Methyl-2-oxobutanoic acid. L-Valine + 2-Oxoglutarate <=> 3-Methyl-2-oxobutanoic acid + L-Glutamate (R01214, EC 2.6.1.42). Catalysed by branched-chain amino acid aminotransferase: I0K15_07205, I0K15_12105, I0K15_13805.
(2) 3-Methyl-2-oxobutanoic acid => 2-Dehydropantoate. 5,10-Methylenetetrahydrofolate + 3-Methyl-2-oxobutanoic acid + H2O <=> Tetrahydrofolate + 2-Dehydropantoate (R01226, EC 2.1.2.11). Catalysed by 3-methyl-2-oxobutanoate hydroxymethyltransferase: panB (I0K15_17525).
(3) 2-Dehydropantoate => (R)-Pantoate. (R)-Pantoate + NADP+ <=> 2-Dehydropantoate + NADPH + H+ (R02472, EC 1.1.1.169). Catalysed by 2-dehydropantoate 2-reductase: I0K15_12085.
(4) New starting compound: L-Aspartate => beta-Alanine. Reaction R00489. No gene is listed for this step.
(5) (R)-Pantoate + beta-Alanine => Pantothenate. ATP + (R)-Pantoate + beta-Alanine <=> AMP + Diphosphate + Pantothenate (R02473, EC 6.3.2.1). Catalysed by pantoate--beta-alanine ligase: I0K15_17530.

[Further reactions]
  4-Amino-2-methyl-5-(phosphooxymethyl)pyrimidine => 4-Amino-5-hydroxymethyl-2-methylpyrimidine diphosphate. ATP + 4-Amino-2-methyl-5-(phosphooxymethyl)pyrimidine <=> ADP + 4-Amino-5-hydroxymethyl-2-methylpyrimidine diphosphate (R04509, EC 2.7.4.7). Catalysed by hydroxymethylpyrimidine/phosphomethylpyrimidine kinase: thiD (I0K15_13365).
  4-Amino-5-hydroxymethyl-2-methylpyrimidine diphosphate + 2-(2-Carboxy-4-methylthiazol-5-yl)ethyl phosphate => Thiamin monophosphate. 4-Amino-5-hydroxymethyl-2-methylpyrimidine diphosphate + 2-(2-Carboxy-4-methylthiazol-5-yl)ethyl phosphate <=> Thiamin monophosphate + Diphosphate + CO2 (R10712, EC 2.5.1.3). Catalysed by thiamine-phosphate pyrophosphorylase: thiE (I0K15_13360), I0K15_14745.
  Demethylmenaquinol => Menaquinol. Demethylmenaquinol + S-Adenosyl-L-methionine <=> Menaquinol + S-Adenosyl-L-homocysteine (R09736, EC 2.1.1.163). Catalysed by demethylmenaquinone methyltransferase / 2-methoxy-6-polyprenyl-1,4-benzoquinol methylase: ubiE.
  Coproporphyrin III => Fe-coproporphyrin III. Fe-coproporphyrin III + 2 H+ <=> Coproporphyrin III + Fe2+ (R11329, EC 4.99.1.9). Catalysed by protoporphyrin/coproporphyrin ferrochelatase: I0K15_06515.
  Glycine => Iminoglycine. Glycine + Oxygen <=> Iminoglycine + Hydrogen peroxide (R07463, EC 1.4.3.19). Catalysed by glycine oxidase: I0K15_19125.
  D-Fructose 6-phosphate => D-Mannose 6-phosphate. D-Mannose 6-phosphate <=> D-Fructose 6-phosphate (R00772, EC 5.3.1.8). Catalysed by mannose-6-phosphate isomerase: I0K15_05935.
  D-Mannose 1-phosphate => GDP-mannose. GTP + D-Mannose 1-phosphate <=> Diphosphate + GDP-mannose (R00885, EC 2.7.7.13). Catalysed by mannose-1-phosphate guanylyltransferase: I0K15_12430.
  Glycine => 5-Aminolevulinate. Succinyl-CoA + Glycine <=> 5-Aminolevulinate + CoA + CO2 (R00830, EC 2.3.1.37). Catalysed by 5-aminolevulinate synthase: hemA (I0K15_13115), hemA (I0K15_16960).
  Sirohydrochlorin => Siroheme. Siroheme + 2 H+ <=> Fe2+ + Sirohydrochlorin (R02864, EC 4.99.1.4). Catalysed by uroporphyrin-III C-methyltransferase / precorrin-2 dehydrogenase / sirohydrochlorin ferrochelatase: cobA.
  7,8-Dihydroneopterin => 6-(Hydroxymethyl)-7,8-dihydropterin. 7,8-Dihydroneopterin <=> Glycolaldehyde + 6-(Hydroxymethyl)-7,8-dihydropterin (R03504, EC 4.1.2.25). Catalysed by 7,8-dihydroneopterin aldolase/epimerase/oxygenase: I0K15_00970.
  6-(Hydroxymethyl)-7,8-dihydropterin => Dihydropteroate. 6-(Hydroxymethyl)-7,8-dihydropterin + 4-Aminobenzoate <=> Dihydropteroate + H2O (R03066, EC 2.5.1.15). Catalysed by dihydropteroate synthase: folP (I0K15_00945).
  6-Hydroxymethyl-7,8-dihydropterin diphosphate => Dihydropteroate. 6-Hydroxymethyl-7,8-dihydropterin diphosphate + 4-Aminobenzoate <=> Diphosphate + Dihydropteroate (R03067, EC 2.5.1.15). Catalysed by dihydropteroate synthase: folP.
  Dihydropteroate => Dihydrofolate. ATP + Dihydropteroate + L-Glutamate <=> ADP + Orthophosphate + Dihydrofolate (R02237, EC 6.3.2.12, 6.3.2.17). Catalysed by dihydrofolate synthase / folylpolyglutamate synthase: I0K15_13815.
  D-Glucose 1-phosphate => UDP-glucose. UTP + D-Glucose 1-phosphate <=> Diphosphate + UDP-glucose (R00289, EC 2.7.7.9). Catalysed by UTP--glucose-1-phosphate uridylyltransferase: galU (I0K15_09050).
  UDP-glucose => UDP-glucuronate. UDP-glucose + H2O + 2 NAD+ <=> UDP-glucuronate + 2 NADH + 2 H+ (R00286, EC 1.1.1.22). Catalysed by UDPglucose 6-dehydrogenase: I0K15_09605, I0K15_10175.
  Thiamin monophosphate => Thiamine. Thiamin monophosphate + H2O <=> Thiamine + Orthophosphate (R02135, EC 3.1.3.1). Catalysed by alkaline phosphatase: I0K15_08915, I0K15_16640.
  Thiamine => Thiamin diphosphate. ATP + Thiamine <=> AMP + Thiamin diphosphate (R00619, EC 2.7.6.2). Catalysed by thiamine pyrophosphokinase: I0K15_05320.
  [5-(Aminomethyl)furan-3-yl]methyl phosphate => [5-(Aminomethyl)furan-3-yl]methyl diphosphate. [5-(Aminomethyl)furan-3-yl]methyl phosphate + ATP <=> [5-(Aminomethyl)furan-3-yl]methyl diphosphate + ADP (R11039, EC 2.7.4.31). Catalysed by 5-(aminomethyl)-3-furanmethanol phosphate kinase: I0K15_03165.
  3-Aminopropanal => beta-Alanine. 3-Aminopropanal + NAD+ + H2O <=> beta-Alanine + NADH + H+ (R00904, EC 1.2.1.3). Catalysed by aldehyde dehydrogenase (NAD+): I0K15_10980.
  7,8-Dihydroneopterin 3'-triphosphate => 7,8-Dihydroneopterin. 7,8-Dihydroneopterin 3'-triphosphate + 3 H2O <=> 7,8-Dihydroneopterin + 3 Orthophosphate (R04620, EC 3.1.3.1). Catalysed by alkaline phosphatase: I0K15_08915, I0K15_16640; alkaline phosphatase D: I0K15_00515.
  Phylloquinone => Phylloquinol. Phylloquinone + NADH + H+ <=> Phylloquinol + NAD+ (R03816, EC 1.6.5.2). Catalysed by NAD(P)H dehydrogenase (quinone): I0K15_12705.
  Heme => Heme O. Heme + H2O + trans,trans-Farnesyl diphosphate <=> Heme O + Diphosphate (R07411, EC 2.5.1.141). Catalysed by heme o synthase: I0K15_06580.
  Heme O => Heme A. Heme O + H2O + 2 Acceptor <=> Heme A + 2 Reduced acceptor (R07412, EC 1.17.99.9). Catalysed by heme a synthase: I0K15_17490.
  GTP => 7,8-Dihydroneopterin 3'-triphosphate. GTP + H2O <=> 7,8-Dihydroneopterin 3'-triphosphate + Formate (R00424, EC 3.5.4.16). Catalysed by GTP cyclohydrolase IA: folE (I0K15_14415).
  4-Methyl-5-(2-phosphooxyethyl)thiazole + 4-Amino-5-hydroxymethyl-2-methylpyrimidine diphosphate => Thiamin monophosphate. 4-Amino-5-hydroxymethyl-2-methylpyrimidine diphosphate + 4-Methyl-5-(2-phosphooxyethyl)thiazole <=> Diphosphate + Thiamin monophosphate (R03223, EC 2.5.1.3). Catalysed by thiamine-phosphate pyrophosphorylase: thiE, I0K15_14745.
  Menaquinone => Menaquinol. Menaquinone + H+ + NADH <=> Menaquinol + NAD+ (R02964, EC 1.6.5.2). Catalysed by NAD(P)H dehydrogenase (quinone): I0K15_12705.
  NAD+ => NADP+. ATP + NAD+ <=> ADP + NADP+ (R00104, EC 2.7.1.23). Catalysed by NAD+ kinase: I0K15_13955.
  Tetrahydrofolate <=> THF-L-glutamate. ATP + Tetrahydrofolate + L-Glutamate <=> ADP + Orthophosphate + THF-L-glutamate (R00942, EC 6.3.2.17). Catalysed by dihydrofolate synthase / folylpolyglutamate synthase: I0K15_13815.
  UDP-glucuronate <=> UDP-D-galacturonate (R01385, EC 5.1.3.6). Catalysed by UDP-glucuronate 4-epimerase: I0K15_10235.
  4-Amino-5-hydroxymethyl-2-methylpyrimidine => 4-Amino-2-methyl-5-(phosphooxymethyl)pyrimidine. ATP + 4-Amino-5-hydroxymethyl-2-methylpyrimidine <=> ADP + 4-Amino-2-methyl-5-(phosphooxymethyl)pyrimidine (R03471, EC 2.7.1.49). Catalysed by hydroxymethylpyrimidine/phosphomethylpyrimidine kinase: thiD.
  5-(2-Hydroxyethyl)-4-methylthiazole => 4-Methyl-5-(2-phosphooxyethyl)thiazole. ATP + 5-(2-Hydroxyethyl)-4-methylthiazole <=> ADP + 4-Methyl-5-(2-phosphooxyethyl)thiazole (R04448, EC 2.7.1.50). Catalysed by hydroxyethylthiazole kinase: thiM (I0K15_13355).
  Enzyme N6-(dihydrolipoyl)lysine <=> Enzyme N6-(lipoyl)lysine. Enzyme N6-(dihydrolipoyl)lysine + NAD+ <=> Enzyme N6-(lipoyl)lysine + NADH + H+ (R07618, EC 1.8.1.4). Catalysed by dihydrolipoyl dehydrogenase: lpdA (I0K15_05655), lpdA (I0K15_17885).
  L-Methionine => S-Adenosyl-L-methionine. Orthophosphate + Diphosphate + S-Adenosyl-L-methionine <=> ATP + L-Methionine + H2O (R00177, EC 2.5.1.6). Catalysed by S-adenosylmethionine synthetase: I0K15_05745.
  Cob(I)alamin => Cobamide coenzyme. ATP + Cob(I)alamin <=> Triphosphate + Cobamide coenzyme (R01492, EC 2.5.1.17). Catalysed by cob(I)alamin adenosyltransferase: I0K15_00480; cob(I)alamin adenosyltransferase: cobO.
  3-(4-Hydroxyphenyl)pyruvate => Homogentisate. 3-(4-Hydroxyphenyl)pyruvate + Oxygen <=> Homogentisate + CO2 (R02521, EC 1.13.11.27). Catalysed by 4-hydroxyphenylpyruvate dioxygenase: hppD (I0K15_12835).
  L-Cysteine => [Enzyme]-S-sulfanylcysteine. [Enzyme]-cysteine + L-Cysteine <=> [Enzyme]-S-sulfanylcysteine + L-Alanine (R07460, EC 2.8.1.7). Catalysed by cysteine desulfurase: I0K15_09860, I0K15_18360.
  Reduced FMN => Dimethylbenzimidazole. Reduced FMN + Oxygen <=> Dimethylbenzimidazole + D-Erythrose 4-phosphate + H2O (R09083, EC 1.13.11.79). Catalysed by 5,6-dimethylbenzimidazole synthase: bluB (I0K15_13885).
  THF-polyglutamate <=> THF-polyglutamate. ATP + THF-polyglutamate(n) + L-Glutamate <=> ADP + Orthophosphate + THF-polyglutamate(n+1) (R04241, EC 6.3.2.17). Catalysed by dihydrofolate synthase / folylpolyglutamate synthase: I0K15_13815.

[Other genes on the map]
  folK (I0K15_01235): 2-amino-4-hydroxy-6-hydroxymethyldihydropteridine diphosphokinase [K00950; EC 2.7.6.3]

The pathway described above: Biosynthesis of cofactors - Pontivivens ytuae
KEGG pathway poz01240

[Modules complete in this genome]
  Adenine ribonucleotide biosynthesis, IMP => ADP,ATP (M00049)
  Pyrimidine ribonucleotide biosynthesis, UMP => UDP/UTP,CDP/CTP (M00052)
  C1-unit interconversion, prokaryotes (M00140)
  NAD biosynthesis, aspartate => quinolinate => NAD (M00115)
  Glutathione biosynthesis, glutamate => glutathione (M00118)
  Coenzyme A biosynthesis, pantothenate => CoA (M00120)
  Cobalamin biosynthesis, cobyrinate a,c-diamide => cobalamin (M00122)
  Lipoic acid biosynthesis, plants and bacteria, octanoyl-ACP => dihydrolipoyl-E2/H (M00881)
  Molybdenum cofactor biosynthesis, GTP => molybdenum cofactor (M00880)
  Cobalamin biosynthesis, aerobic, uroporphyrinogen III => precorrin 2 => cobyrinate a,c-diamide (M00925)
